One subsystem of Path2Models BMID000000141270, a genome-scale metabolic model of Caulobacter crescentus (strain NA1000 / CB15N): 2 reactions and 7 genes.
The model assigns no subsystems; reactions are grouped by the KEGG pathway of their KEGG reaction, so a group may be only a fragment of its pathway. Arrows are two-way because the pipeline did not curate directions.

- 2-oxoglutarate + L-tyrosine zwitterion <-> 3-(4-hydroxyphenyl)pyruvate + L-glutamate in the intracellular. L-tyrosine:2-oxoglutarate aminotransferase (EC 2.6.1.1, 2.6.1.5, 2.6.1.57, 2.6.1.9), encoded by CCNA_01603 or CCNA_01124 or CCNA_02306 or CCNA_02617 or MetaCyc_CCNA_03215_MONOMER.
- prephenate + NAD(+) <-> NADH(2-) + CO(2) + 3-(4-hydroxyphenyl)pyruvate in the intracellular. Prephenate:NAD+ oxidoreductase(decarboxylating) (EC 1.3.1.12, 1.3.1.43, 1.3.1.52), encoded by CCNA_02307 or MetaCyc_CCNA_02307_MONOMER.

Genes: CCNA_01603, CCNA_01124, CCNA_02306, CCNA_02617, MetaCyc_CCNA_03215_MONOMER, CCNA_02307, MetaCyc_CCNA_02307_MONOMER

Subsystem: Novobiocin biosynthesis